One subsystem of 39778.224 (emmamglass/PATHGENN), a genome-scale metabolic model of Veillonella dispar: 10 reactions and 9 genes.
The model file names no subsystems; reactions are grouped by the subsystem or pathway that their identifiers have in BiGG, VMH, KEGG or MetaCyc, so a group may be only a fragment of its pathway.
Identifiers like pmo:Pmob_0283 are KEGG genes, often of other species, which seem to stand in for this genome's matching genes.

1. RXN-6841, EC 1.1.5.3, 1.1.99.5
   FAD + Glycerol-3-phosphate <-> FADH2 + Glycerone-phosphate  (cytosol)
   Genes: pmo:Pmob_0283

2. 1.1.1.8-RXN, EC 1.1.1.94
   NAD + Glycerol-3-phosphate <-> NADH + H+ + Glycerone-phosphate  (cytosol)
   Genes: vdn:NCTC11831_01112

3. Glycerol-3-Phosphate Dehydrogenase (Nad(P)+)-(Nadp), EC 1.1.1.94
   NADP + Glycerol-3-phosphate <-> NADPH + H+ + Glycerone-phosphate  (cytosol)
   Genes: vdn:NCTC11831_01112

4. Phsophatidyl-L-serine carboxy-lyase, EC 4.1.1.65
   H+ + ps_BS <-> Phosphatidylethanolamine + CO2  (cytosol)
   Genes: vdn:NCTC11831_00843 or lst:LSS_02669

5. Phosphatidylethanolamine phosphatidohydrolase, EC 3.1.4.4
   H2O + Phosphatidylethanolamine <-> H+ + Aminoethanol + 1,2-diacyl-sn-glycerol 3-phosphate  (cytosol)
   Genes: fsi:Flexsi_0525

6. CTP:phosphatidate cytidyltransferase, EC 2.7.7.41
   CTP + 1,2-diacyl-sn-glycerol 3-phosphate <-> PPi + CDP-diacylglycerol  (cytosol)
   Genes: vdn:NCTC11831_01083

7. Phosphatidylcholine phosphatidohydrolase, EC 3.1.4.4
   Lecithin + H2O <-> Choline + H+ + 1,2-diacyl-sn-glycerol 3-phosphate  (cytosol)
   Genes: fsi:Flexsi_0525

8. Cholinephosphate Cytidylyltransferase, EC 2.7.7.15
   Phosphocholine + CTP <-> CDPcholine + PPi  (cytosol)
   Genes: pit:PIN17_A0659

9. S-adenosylmethionine:diacylglycerylhomoserine N-methyltransferase (diacylglyceryl-N,N,N-trimethylhomoserine-forming)
   DGHS + 3 S-Adenosyl-L-methionine <-> DGTS + 3 S-Adenosyl-homocysteine + 3 H+  (cytosol)
   Genes: rpc:RPC_1275

10. Phosphatidylglycerophosphate phosphohydrolase, EC 3.1.3.27
   Phosphatidylglycerophosphate + H2O <-> Phosphate + Phosphatidylglycerol  (cytosol)
   Genes: bpu:BPUM_2891

Subsystem: Glycerophospholipid metabolism